Methylobacterium_sp__Leaf85_SEED_model (roschlec/phdproject): Phenylalanine metabolism
Organism: Methylobacterium sp. Leaf85
4 reactions and 5 genes.
The model file names no subsystems; reactions are grouped by the subsystem or pathway that their identifiers have in BiGG, VMH, KEGG or MetaCyc, so a group may be only a fragment of its pathway.

1. 2-phenylacetamide amidohydrolase, EC 3.5.1.4
   H2O + H+ + 2-Phenylacetamide <-> NH3 + PACT  (cytosol_0)
   Genes: fig|1736241.4.peg.3207

2. L phenylalanine carboxy lyase phenylethylamine forming, EC 4.1.1.28, 4.1.1.53
   L-Phenylalanine + H+ -> CO2 + Phenethylamine  (cytosol_0)
   Genes: fig|1736241.4.peg.2733 or fig|1736241.4.peg.3946

3. (S)-3-hydroxyacyl-CoA:NAD+ oxidoreductase, EC 1.1.1.157, 1.1.1.35
   NAD + 4 H+ + (3S)-3-Hydroxyadipyl-CoA <-> NADH + 3-Oxoadipyl-CoA  (cytosol_0)
   Genes: (fig|1736241.4.peg.4814 and fig|1736241.4.peg.4814) or fig|1736241.4.peg.4814

4. L-Phenylalanine:2-oxoglutarate aminotransferase, EC 2.6.1.1, 2.6.1.5, 2.6.1.57
   2-Oxoglutarate + L-Phenylalanine <-> L-Glutamate + Phenylpyruvate  (cytosol_0)
   Genes: fig|1736241.4.peg.4009 and unknown gene